Exchange and demand reactions in Lactiplantibacillus plantarum WCFS1
Subsystem of Lactobacillus plantarum WCFS1 SEED model (ModelSEED/ProjectNotebooks), a genome-scale metabolic model of Lactiplantibacillus plantarum WCFS1. It holds 99 reactions.

Boundary reactions, extracellular, both ways: BIOT; Riboflavin; L-Methionine S-oxide; Urea; Thiamin; Na+; met-L-ala-L; Sorbitol; L-Isoleucine; HYXN; Choline; Maltose; Carnitine; Ca2+; H2O; ala-L-glu-L; D-Glucose; gly-asp-L; Gly-Cys; gly-pro-L; L-Lactate; L-Methionine; D-Serine; Sulfate; D-Alanine; D-Fructose; Ursin; Thyminose; L-Glutamate; Amylotriose; Gly-Phe; D-Ribose; Uracil; Ferrichrome; Sucrose; Galactose; L-Valine; Phosphate; Gly-Tyr; Nitrite; Glycerol; NH3; Dulcose; D-Methionine; L-Lysine; Cytosine; Fe2+; Mn2+; Gly-Met; Mg; D-Mannose; ala-L-Thr-L; L-Serine; D-Mannitol; H+; Zn2+; Gly-Leu; Co2+; Gly-Gln; Xylose; L-Leucine; L-Proline; Ala-Leu; Nicotinamide ribonucleotide; O2; Cu2+; Glycine; Cd2+; L-Inositol; CO2; Hg2+; L-alanylglycine; K+; L-methionine R-oxide; Ala-His; Glycerol-3-phosphate; Spermidine; BET; CELB; Cl-; GLCN; ala-L-asp-L; Salicin; gly-glu-L; TRHL; Maltohexaose; gly-asn-L; fe3; N-Acetyl-D-glucosamine; L-Arabinose; (S)(+)-Allantoin_C4H6N4O3; Nitrate; Putrescine; L-Glutamine; Pb; Cys-Gly; Choline sulfate; Ala-Gln.

Boundary reactions, cytosol, both ways: Biomass.